AGORA2 Staphylococcus aureus M0780: Tetrahydrobiopterin metabolism
Organism: Staphylococcus aureus M0780
3 reactions and 2 genes.

reaction | equation | compartment | EC | gene rule | PMID
DHPR: 6, 7-Dihydropteridine Reductase | 6,7-dihydrobiopterin + H+ + NADH -> NAD+ + 5,6,7,8-tetrahydrobiopterin | cytosol | 1.5.1.34 | U3G_RS16265 | -
GTPCI: GTP Cyclohydrolase I | GTP + H2O -> 7,8-dihydroneopterin 3-triphosphate(4-) + Formate + H+ | cytosol | 3.5.4.16 | 1158697.3.491_2.peg | -
r0398: NADPH:6, 7-Dihydropteridine Oxidoreductase Ec:1.5.1.34 | 6,7-dihydrobiopterin + H+ + NADPH -> NADP+ + 5,6,7,8-tetrahydrobiopterin | cytosol | - | U3G_RS16265 | -

Genes: U3G_RS16265, 1158697.3.491_2.peg